Methane metabolism in Pseudomonas stutzeri (strain DSM 4166 / CMT.9.A)
Subsystem of Path2Models BMID000000142456, a genome-scale metabolic model of Pseudomonas stutzeri (strain DSM 4166 / CMT.9.A). It holds 25 reactions and 38 genes.
The model assigns no subsystems; reactions are grouped by the KEGG pathway of their KEGG reaction, so a group may be only a fragment of its pathway. Arrows are two-way because the pipeline did not curate directions.

1. D-fructose-1,6-bisphosphate D-glyceraldehyde-3-phosphate-lyase (glycerone-phosphate-forming), EC 4.1.2.13
   D-fructofuranose 1,6-bisphosphate(4-) ⇌ D-glyceraldehyde 3-phosphate + glycerone phosphate  (intracellular)
   Genes: PSTAA_4066
   KEGG R01068, R01070

2. ATP:D-fructose-6-phosphate 1-phosphotransferase, EC 2.7.1.11
   H(+) + D-fructofuranose 1,6-bisphosphate(4-) + ADP ⇌ ATP + beta-D-fructofuranose 6-phosphate(2-)  (intracellular)
   Genes: PSTAA_2513 or PSTAA_0377
   KEGG R00756, R04779

3. D-Fructose-1,6-bisphosphate 1-phosphohydrolase, EC 3.1.3.11
   H2O + D-fructofuranose 1,6-bisphosphate(4-) ⇌ beta-D-fructofuranose 6-phosphate(2-) + phosphate  (intracellular)
   Genes: PSTAA_0377 or PSTAA_2513
   KEGG R00762, R04780

4. 3-Phosphoserine:2-oxoglutarate aminotransferase, EC 2.6.1.52
   2-oxoglutarate + O-phospho-L-serine ⇌ 3-phospho-hydroxypyruvate + L-glutamate  (intracellular)
   Genes: PSTAA_2099 or PSTAA_2368
   KEGG R04173

5. 3-Phospho-D-glycerate:NAD+ 2-oxidoreductase, EC 1.1.1.95
   H(+) + NADH(2-) + 3-phospho-hydroxypyruvate ⇌ 3-phospho-D-glycerate + NAD(+)  (intracellular)
   Genes: PSTAA_0451
   KEGG R01513

6. 2-Phospho-D-glycerate 2,3-phosphomutase, EC 5.4.2.1, 5.4.2.4
   3-phospho-D-glycerate ⇌ 2-phospho-D-glycerate  (intracellular)
   Genes: PSTAA_4232
   KEGG R01518

7. 2-phospho-D-glycerate hydro-lyase (phosphoenolpyruvate-forming), EC 4.2.1.11
   H2O + phosphoenolpyruvate ⇌ 2-phospho-D-glycerate  (intracellular)
   Genes: PSTAA_1580
   KEGG R00658

8. D-Glycerate:NAD+ 2-oxidoreductase, EC 1.1.1.26, 1.1.1.29, 1.1.1.79, 1.1.1.81
   H(+) + NADH(2-) + 3-hydroxypyruvate ⇌ D-glycerate + NAD(+)  (intracellular)
   Genes: PSTAA_1615 or PSTAA_3282
   KEGG R01388

9. Formate:NAD+ oxidoreductase, EC 1.2.1.2
   formate + NAD(+) ⇌ NADH(2-) + CO(2)  (intracellular)
   Genes: PSTAA_0227 or PSTAA_0228 or PSTAA_0229 or PSTAA_0230 or PSTAA_2189
   KEGG R00519

10. phosphate:oxaloacetate carboxy-lyase (adding phosphate;phosphoenolpyruvate-forming), EC 4.1.1.31
   H(+) + oxaloacetate + phosphate ⇌ CO(2) + H2O + phosphoenolpyruvate  (intracellular)
   Genes: PSTAA_2867 or PSTAA_0346
   KEGG R00345

11. pyruvate:ferredoxin 2-oxidoreductase (CoA-acetylating), EC 1.2.7.-, 1.2.7.1
   H(+) + CO(2) + reduced ferredoxin + acetyl-CoA(4-) ⇌ CoA + oxidized ferredoxin + pyruvate  (intracellular)
   Genes: PSTAA_1903 or PSTAA_3014 or PSTAA_3016 or PSTAA_3946 or PSTAA_3947
   KEGG R01196

12. ATP:pyruvate,water phosphotransferase, EC 2.7.9.2
   H2O + pyruvate + ATP ⇌ 2 H(+) + AMP + phosphoenolpyruvate + phosphate  (intracellular)
   Genes: PSTAA_2070 or PSTAA_1111 or PSTAA_3283
   KEGG R00199

13. formate:NADP+ oxidoreductase, EC 1.2.1.2, 1.2.1.43
   formate + NADP(+) ⇌ CO(2) + NADPH  (intracellular)
   Genes: PSTAA_0227 or PSTAA_0228 or PSTAA_0229 or PSTAA_0230 or PSTAA_2189
   KEGG R00134

14. S-(hydroxymethyl)glutathione dehydrogenase, EC 1.-.-.-, 1.1.1.284
   H(+) + NADH(2-) + S-formylglutathionate(1-) ⇌ S-(hydroxymethyl)glutathione(1-) + NAD(+)  (intracellular)
   Genes: PSTAA_1587
   KEGG R06983

15. methanol:NAD+ oxidoreductase, EC 1.1.1.244
   H(+) + NADH(2-) + formaldehyde ⇌ methanol + NAD(+)  (intracellular)
   Genes: PSTAA_0041 or PSTAA_0750 or PSTAA_1658 or PSTAA_3665
   KEGG R00605

16. Methanol:oxygen oxidereductase, EC 1.1.3.13
   hydrogen peroxide + formaldehyde ⇌ methanol + dioxygen  (intracellular)
   Genes: PSTAA_0041 or PSTAA_0750 or PSTAA_1658 or PSTAA_3665
   KEGG R00608

17. methanol:ferricytochrome-c oxidoreductase, EC 1.1.2.7
   2 H(+) + 2 ferrocytochrome c + formaldehyde ⇌ methanol + 2 ferricytochrome c  (intracellular)
   Genes: PSTAA_0041 or PSTAA_0750 or PSTAA_1658 or PSTAA_3665
   KEGG R01146

18. O-phospho-L-serine phosphohydrolase, EC 3.1.3.2, 3.1.3.26, 3.1.3.3, 3.1.3.8
   H2O + O-phospho-L-serine ⇌ L-serine + phosphate  (intracellular)
   Genes: PSTAA_2059 or PSTAA_3887
   KEGG R00582

19. 5,10-Methylenetetrahydrofolate:glycine hydroxymethyltransferase, EC 2.1.2.1
   (6R)-5,10-methylenetetrahydrofolate + H2O + glycine ⇌ L-serine + (6S)-5,6,7,8-tetrahydrofolate  (intracellular)
   Genes: PSTAA_0902 or PSTAA_4214
   KEGG R00945

20. 5,10-methylenetetrahydromethanopterin:glycine hydroxymethyltransferase, EC 2.1.2.-, 2.1.2.1
   H2O + glycine + 5,10-methylenetetrahydromethanopterin(3-) ⇌ L-serine + 5,6,7,8-tetrahydromethanopterin(3-)  (intracellular)
   Genes: PSTAA_0902
   KEGG R09099

21. L-Serine:glyoxylate aminotransferase, EC 2.6.1.45
   L-serine + glyoxylate ⇌ glycine + 3-hydroxypyruvate  (intracellular)
   Genes: PSTAA_0902
   KEGG R00588

22. acetyl-CoA:phosphate acetyltransferase, EC 2.3.1.8
   CoA + acetyl phosphate(2-) ⇌ acetyl-CoA(4-) + phosphate  (intracellular)
   Genes: PSTAA_1087
   KEGG R00230

23. Acetate:CoA ligase (AMP-forming), EC 6.2.1.1
   diphosphate(3-) + AMP + acetyl-CoA(4-) ⇌ CoA + acetate + ATP  (intracellular)
   Genes: PSTAA_1737
   KEGG R00235

24. ATP:acetate phosphotransferase, EC 2.7.2.1, 2.7.2.15
   acetyl phosphate(2-) + ADP ⇌ acetate + ATP  (intracellular)
   Genes: PSTAA_1088
   KEGG R00315

25. S-Formylglutathione hydrolase, EC 3.1.2.12
   H2O + S-formylglutathionate(1-) ⇌ H(+) + formate + glutathione  (intracellular)
   Genes: PSTAA_1588
   KEGG R00527

Genes: PSTAA_4066, PSTAA_1580, PSTAA_4232, PSTAA_2513, PSTAA_0377, PSTAA_1737, PSTAA_0451, PSTAA_2099, PSTAA_2368, PSTAA_2059, PSTAA_3887, PSTAA_0902, PSTAA_4214, PSTAA_1615, PSTAA_3282, PSTAA_1087, PSTAA_1088, PSTAA_2867, PSTAA_0346, PSTAA_2070, PSTAA_1111, PSTAA_3283, PSTAA_0227, PSTAA_0228, PSTAA_0229, PSTAA_0230, PSTAA_2189, PSTAA_1588, PSTAA_1587, PSTAA_0041, PSTAA_0750, PSTAA_1658, PSTAA_3665, PSTAA_1903, PSTAA_3014, PSTAA_3016, PSTAA_3946, PSTAA_3947